SRR9222124.asm1 (Gibbons-Lab/2021_microbiome_course_data): Selenoamino acid metabolism
Organism: an organism or community that the file does not name
4 reactions and 2 genes.
The model file names no subsystems; reactions are grouped by the subsystem or pathway that their identifiers have in BiGG, VMH, KEGG or MetaCyc, so a group may be only a fragment of its pathway.

- ATP + H+ + Selenate => Adenylylselenate + Diphosphate in the cytosol. Selenate adenylyltransferase (EC 2.7.7.4), no gene assigned. MetaNetX MNXR104310.
- Adenylylselenate + ATP => 3'-Phosphoadenylylselenate + ADP + H+ in the cytosol. Adenylyl-selenate kinase (EC 2.7.1.25), no gene assigned. MetaNetX MNXR95491.
- O-Acetyl-L-serine + Selenide => Acetate + Selenocysteine in the cytosol. O3-Acetyl-L-serine acetate-lyase (adding hydrogen sulfide), cytosol (EC 2.5.1.47), encoded by k79_118_8. KEGG R03601; MetaNetX MNXR95414.
- NADPH + Selenocysteine => L-Alanine + NADP+ + Selenide in the cytosol. Selenocysteine lyase (nadph), encoded by k79_57_30. MetaNetX MNXR104313.